Pyrimidine catabolism in Lactobacillus delbrueckii ZN7a 9
Subsystem of AGORA2 Lactobacillus delbrueckii ZN7a 9, a genome-scale metabolic model of Lactobacillus delbrueckii ZN7a 9, version 2.01. It holds 5 reactions and 4 genes.
Reactions are grouped by the subsystem they have in other AGORA2 strains.

1. Cytidine Deaminase, EC 3.5.4.5
   Cytidine + H2O + H+ -> Ammonium + Uridine  (cytoplasm)
   Genes: B506_RS07905
   Rhea 16072; KEGG R01878; MetaNetX MNXR97039

2. Pyrimidine-Nucleoside Phosphorylase (Uracil), EC 2.4.2.2, 2.4.2.3
   phosphate + Uridine <-> alpha-D-Ribose 1-phosphate + uracil  (cytoplasm)
   Genes: B506_RS00630
   Rhea 24391; KEGG R01876; MetaNetX MNXR103377

3. DCMP Deaminase, EC 3.5.4.12
   dCMP + H2O + H+ <-> dUMP + Ammonium  (cytoplasm)
   Genes: B506_RS04135
   Rhea 22927; KEGG R01663; MetaNetX MNXR97185

4. Deoxycytidine Deaminase, EC 3.5.4.5
   Deoxycytidine + H2O + H+ -> Deoxyuridine + Ammonium  (cytoplasm)
   Genes: B506_RS07905
   Rhea 13436; KEGG R02485; MetaNetX MNXR97207

5. DUTP Diphosphatase, EC 3.6.1.-, 3.6.1.23, 3.6.1.9
   dUTP + H2O -> dUMP + H+ + Diphosphate  (cytoplasm)
   Genes: B506_RS06810
   Rhea 10251; KEGG R02100; MetaNetX MNXR97822